Organism: Mus musculus
Category: Metabolic
Propagated by homology from PW037176

## Summary
A triglyceride (TG, triacylglycerol, TAG, or triacylglyceride) is an ester derived from glycerol and three fatty acids. Triglycerides are the main constituents of body fat in humans and other animals, as well as vegetable fat. They are also present in the blood to enable the bidirectional transference of adipose fat and blood glucose from the liver, and are a major component of human skin oils. (Wikipedia) De novo biosynthesis of triglycerides is also known as the phosphatidic acid pathway, and it is mainly associated with the liver and adipose tissue. All membrane-localized enzymes are coloured dark green in the image. First, dihydroxyacetone phosphate (or glycerone phosphate) from glycolysis is used by the cytosolic enzyme glycerol-3-phosphate dehydrogenase [NAD(+)] to synthesize sn-glycerol 3-phosphate. Second, the mitochondrial outer membrane enzyme glycerol-3-phosphate acyltransferase esterifies an acyl-group to the sn-1 position of sn-glycerol 3-phosphate to form 1-acyl-sn-glycerol 3-phosphate (lysophosphatidic acid or LPA). The next three steps are localized to the endoplasmic reticulum membrane. The enzyme 1-acyl-sn-glycerol-3-phosphate acyltransferase converts LPA into phosphatidic acid (1,2-diacyl-sn-glycerol 3-phosphate) by esterifying an acyl-group to the sn-2 position of the glycerol backbone. Next, magnesium-dependent phosphatidate phosphatase catalyzes the conversion of phosphatidic acid into diacylglycerol. Last, the enzyme diacylglycerol O-acyltransferase synthesizes triacylglycerol from diacylglycerol and a fatty acyl-CoA.

## Reactions among these elements
1. Dihydroxyacetone phosphate + NADH => Glycerol 3-phosphate + NAD; enzyme: Glycerol-3-phosphate dehydrogenase [NAD(+)], cytoplasmic (Gpd1)
2. Docosanoyl-CoA + Glycerol 3-phosphate => Coenzyme A + LysoPA(22:0/0:0); enzyme: Glycerol-3-phosphate acyltransferase (Gpam)
3. LysoPA(22:0/0:0) + Heneicosanoyl-CoA => Coenzyme A + PA(22:0/21:0); enzyme: 1-Acyl-sn-glycerol-3-phosphate acyltransferase
4. PA(22:0/21:0) + Water => DG(22:0/21:0/0:0) + Phosphate; enzyme: Phosphatidate phosphatase
5. DG(22:0/21:0/0:0) + Isohexadecanoyl-CoA => TG(22:0/21:0/i-16:0) + Coenzyme A; enzyme: Diacylglycerol O-acyltransferase

## Proteins
Glycerol-3-phosphate dehydrogenase [NAD(+)], cytoplasmic (Gpd1, P13707); Glycerol-3-phosphate dehydrogenase [NAD(+)], cytoplasmic (Gpd1, Q5DTS5); Glycerol-3-phosphate acyltransferase; 1-acyl-sn-glycerol-3-phosphate acyltransferase

## Genes in the diagram
Gpam, Agpat1, Lpin1, Dgat1

## Metabolites
Coenzyme A; DG(22:0/21:0/0:0); Dihydroxyacetone phosphate; Docosanoyl-CoA; Glycerol 3-phosphate; Heneicosanoyl-CoA; Hydrogen Ion; Isohexadecanoyl-CoA; LysoPA(22:0/0:0); NAD; NADH; PA(22:0/21:0); Phosphate; TG(22:0/21:0/i-16:0); Water

Pathway: De Novo Triacylglycerol Biosynthesis TG(22:0/21:0/i-16:0) (PW143842)